2104.332 (emmamglass/ProbioticsAndWomensHealth): genome-scale metabolic model of Mycoplasmoides pneumoniae
File 2104.332.sbml in the GitHub repository emmamglass/ProbioticsAndWomensHealth.

The model has 465 reactions, 539 metabolites and 148 genes. Metabolites by compartment: cytosol 488, extracellular 51.
The model file names no subsystems; reactions are grouped by the subsystem or pathway that their identifiers have in BiGG, VMH, KEGG or MetaCyc, so a group may be only a fragment of its pathway.

Subsystems (reactions, genes):
- Reactions with no subsystem: 63, 20
- Exchange and demand reactions: 52, 0
- Transport: 47, 0
- Pyrimidine metabolism: 45, 18
- Purine metabolism: 41, 20
- Glycolysis / Gluconeogenesis: 18, 16
- Nicotinate and nicotinamide metabolism: 10, 9
- One carbon pool by folate: 10, 6
- Drug metabolism - other enzymes: 8, 5
- Fructose and mannose metabolism: 7, 10
- Arginine and proline metabolism: 7, 6
- Fatty acid elongation: 7, 1
- Pantothenate and CoA biosynthesis: 6, 1
- Pentose phosphate pathway: 6, 5
- Galactose metabolism: 6, 3
- Glycine, serine and threonine metabolism: 6, 5
- Glycerolipid metabolism: 5, 3
- Methane metabolism: 5, 6
- Glycerophospholipid metabolism: 5, 5
- Phenylalanine metabolism: 5, 4
- Cysteine and methionine metabolism: 4, 3
- Pentose and glucuronate interconversions: 4, 4
- Lysine biosynthesis: 4, 1
- Selenocompound metabolism: 3, 6
- Riboflavin metabolism: 3, 5
- Glutathione metabolism: 3, 2
- Propanoate metabolism: 3, 3
- Thiamine metabolism: 3, 3
- Drug metabolism - cytochrome P450: 3, 1
- Valine, leucine and isoleucine degradation: 3, 1
- Ubiquinone and other terpenoid-quinone biosynthesis: 2, 2
- Aminoacyl-tRNA biosynthesis: 2, 3
- Phenylalanine, tyrosine and tryptophan biosynthesis: 2, 2
- Taurine and hypotaurine metabolism: 2, 2
- Lipoic acid metabolism: 2, 1
- Carbon fixation in photosynthetic organisms: 2, 2
- Aminobenzoate degradation: 2, 2
- Sulfur metabolism: 2, 2
- Chloroalkane and chloroalkene degradation: 2, 2
- Naphthalene degradation: 2, 1
- Fatty Acid Degradation: 2, 2
- Tyrosine metabolism: 2, 1
- Pyruvate metabolism: 2, 2
- Porphyrin and chlorophyll metabolism: 2, 2
- Alanine, aspartate and glutamate metabolism: 2, 1
- Citrate cycle (TCA cycle): 2, 1
- Glyoxylate and dicarboxylate metabolism: 2, 1
- archaetidylserine and archaetidylethanolamine biosynthesis: 2, 0
- nitrogen fixation II (flavodoxin): 2, 0
- Ascorbate and aldarate metabolism: 1, 3
- glycerol degradation V: 1, 1
- Peptidoglycan biosynthesis: 1, 1
- molybdenum cofactor biosynthesis: 1, 2
- pyruvate fermentation to acetate and lactate I: 1, 4
- Vitamin B6 metabolism: 1, 1
- Metabolism of xenobiotics by cytochrome P450: 1, 1
- Retinol metabolism: 1, 1
- Terpenoid backbone biosynthesis: 1, 1
- Nitrogen metabolism: 1, 2
- Starch and sucrose metabolism: 1, 1
- Biosynthesis of ansamycins: 1, 1
- Styrene degradation: 1, 1
- Tryptophan metabolism: 1, 1
- Caprolactam degradation: 1, 1
- Sphingolipid metabolism: 1, 1
- N-Glycan biosynthesis: 1, 1
- beta-Alanine metabolism: 1, 1
- unsaturated, even numbered fatty acid beta-oxidation: 1, 1
- superpathway of cytosolic glycolysis (plants), pyruvate dehydrogenase and TCA cycle: 1, 1
- dimethyl sulfide biosynthesis from methionine: 1, 0
- L-lysine degradation IX: 1, 0
- formaldehyde assimilation I (serine pathway): 1, 0
- Streptomycin biosynthesis: 1, 0
- 4-aminophenol degradation: 1, 0
- L-methionine biosynthesis IV (archaea): 1, 0
- Valine, leucine and isoleucine biosynthesis: 1, 0
- hydrogen production I: 1, 0
- Bisphenol degradation: 1, 0
- oxalate degradation I: 1, 0
- nitrite-dependent anaerobic methane oxidation: 1, 0
- superpathay of heme b biosynthesis from glutamate: 1, 0
- L-lysine degradation XI (mammalian): 1, 0
- iron reduction and absorption: 1, 0
- superpathway of phospholipid biosynthesis I (bacteria): 1, 0

Biomass reaction Biomass Reaction: 0.4 Protein biosynthesis + 0.15 RNA transcription + 0.05 DNA replication + 0.05 Lipid + 0.2 Cofactor Pool + 20 H2O + 20 ATP => Biomass + 20 ADP + 20 Phosphate